Generated by homology with MetaCyc database (JunGeng/Microbiota-D3): D-galactose degradation I (Leloir pathway)
Organism: Roseburia intestinalis
4 reactions and 6 genes.

1. mutarotase;galactose-1-epimerase;Aldose 1-epimerase;aldose-1-epimerase, EC 5.1.3.3
   beta-D-galactopyranose ⇌ alpha-D-galactopyranose  (system)
   Genes: WP_006855254.1 or WP_015521587.1

2. galactokinase, EC 2.7.1.6
   alpha-D-galactopyranose + ATP ⇌ ADP + alpha-D-galactose 1-phosphate + H+  (system)
   Genes: WP_006858264.1

3. UDP-glucose 4-epimerase;UDP-galactose 4-epimerase;UDP-D-glucose/UDP-D-galactose 4-epimerase;UDP-glucose-4-epimerase, EC 5.1.3.2
   UDP-alpha-D-glucose ⇌ UDP-alpha-D-galactose  (system)
   Genes: WP_015560473.1

4. phosphoglucomutase;alpha-phosphoglucomutase, EC 5.4.2.2
   alpha-D-glucopyranose 1-phosphate ⇌ D-glucose-6-phosphate  (system)
   Genes: WP_006855610.1 or WP_006856308.1